One subsystem of Lactobacillus sakei strain MFPB16A1401 (Tjmoutinho/Lactobacillus), a genome-scale metabolic model of Latilactobacillus sakei: 3 reactions and 2 genes.
The model file names no subsystems; reactions are grouped by the subsystem or pathway that their identifiers have in BiGG, VMH, KEGG or MetaCyc, so a group may be only a fragment of its pathway.

reaction | equation | compartment | EC | gene rule | PMID
(R,R)-Butane-2,3-diol:NAD+ oxidoreductase | NAD + BDOH ⇌ NADH + H+ + ACTN | cytosol | 1.1.1.4 | 1599__SBML_DOTFSBML_DOT__peg_._310 | -
(R)-Acetoin racemase | ACTN ⇌ (S)-Acetoin | cytosol | 5.1.2.4 | 1599__SBML_DOTFSBML_DOT__peg_._762 | -
Acetoin:NAD+ oxidoreductase | NAD + ACTN ⇌ NADH + H+ + DTYL | cytosol | 1.1.1.-, 1.1.1.304, 1.1.1.5 | 1599__SBML_DOTFSBML_DOT__peg_._310 | -

Subsystem: Butanoate metabolism